AGORA2 Escherichia coli MS 187 1: Propanoate metabolism
Organism: Escherichia coli MS 187 1
17 reactions and 33 genes.

- 2-Hydroxybutyrate + NAD+ <=> 2-Oxobutanoate + H+ + NADH in the cytosol. 2-Hydroxybutyrate:NAD+ Oxidoreductase (EC 1.1.1.27), encoded by HMPREF9550_RS18520.
- 2-Oxobutanoate + CoA => Formate + Propanoyl-CoA in the cytosol. 2-Oxobutanoate formate lyase (EC 2.3.1.54), encoded by (HMPREF9550_RS15300 or HMPREF9550_RS01710 or HMPREF9550_RS12615) or HMPREF9550_RS01710.
- H2O + Oxaloacetate + Propanoyl-CoA => 2-methylcitrate(3-) + CoA + H+ in the cytosol. 2-Methylcitrate Synthase (EC 2.3.3.5), encoded by (WP_001285908.1 or HMPREF9550_RS00605) or HMPREF9550_RS11005.
- 2-methylcitrate(3-) => (Z)-but-2-ene-1,2,3-tricarboxylate + H2O in the cytosol. 2-methylcitrate dehydratase (EC 4.2.1.79), encoded by HMPREF9550_RS00610 or WP_001275903.1.
- (Z)-but-2-ene-1,2,3-tricarboxylate + H2O => (2S,3R)-3-hydroxybutane-1,2,3-tricarboxylate in the cytosol. 2-methylisocitrate dehydratase (EC 4.2.1.99), no gene assigned.
- (2S,3R)-3-hydroxybutane-1,2,3-tricarboxylate <=> Pyruvate + Succinate in the cytosol. methylisocitrate lyase (EC 4.1.3.30), encoded by HMPREF9550_RS19890 or WP_000052206.1.
- Malonyl-CoA + Pyruvate <=> Acetyl-CoA + Oxaloacetate in the cytosol. Malonyl CoA pyruvate carboxytransferase, encoded by HMPREF9550_RS18075.
- (S)-methylmalonyl-CoA(5-) + Pyruvate <=> Oxaloacetate + Propanoyl-CoA in the cytosol. S 2 Methyl 3 oxopropanoyl CoA pyruvate carboxyltransferase, encoded by HMPREF9550_RS18075.
- choloyl-CoA(4-) + Propanoyl-CoA <=> 3alpha,7alpha,12alpha-trihydroxy-24-oxo-5beta-cholestan-26-oyl-CoA(4-) + CoA in the cytosol. Propanoyl-CoA:acetyl-CoA C-acyltransferase, encoded by HMPREF9550_RS08495 or WP_001320653.1 or HMPREF9550_RS00655.
- phosphate + Propanoyl-CoA => CoA + Propanoyl phosphate in the cytosol. Phosphate acetyltransferase (EC 2.3.1.8), encoded by WP_000086716.1 or HMPREF9550_RS04440.
- ADP + Propanoyl phosphate <=> ATP + Propionate in the cytosol. Propionate kinase (EC 2.7.2.1), encoded by (WP_000095707.1 or HMPREF9550_RS04435 or HMPREF9550_RS01705) or (HMPREF9550_RS01705 or WP_001295545.1) or (WP_001295545.1 or HMPREF9550_RS01705).
- ATP + CoA + Propionate => ADP + phosphate + Propanoyl-CoA in the cytosol. Acetate Coenzyme A Ligase (ADP-Forming) (EC 6.2.1.13), encoded by (WP_000010276.1 or HMPREF9550_RS00615) and (WP_000078239.1 or HMPREF9550_RS07950).
- ATP + CoA + Propionate => AMP + Propanoyl-CoA + Diphosphate in the cytosol. Acetyl Coenzyme A Synthase (Propionate) (EC 6.2.1.17), encoded by WP_000010276.1 or HMPREF9550_RS00615.
- 3-hydroxypropionate + NAD+ <=> H+ + 3-oxopropanoate + NADH in the cytosol. 3-Hydroxypropionate Dehydrogenase (EC 1.1.1.59), encoded by HMPREF9550_RS14180.
- CoA + 3-oxopropanoate + NADP+ <=> H+ + Malonyl-CoA + NADPH in the cytosol. 3-Oxopropanoate:NADP+ oxidoreductase (decarboxylating, CoA-acetylating), encoded by WP_000799969.1 or HMPREF9550_RS05715 or WP_001289166.1.
- Acetoacetate + ATP + CoA => Acetoacetyl-CoA + AMP + Diphosphate in the cytosol. Acetoacetyl Coenzyme A:Acetate Coa-Transferase (EC 6.2.1.16), encoded by unknown gene and (HMPREF9550_RS0120175 or WP_001295492.1).
- Succinyl-CoA <=> (R)-methylmalonyl-CoA(5-) in the cytosol. Methylmalonyl-CoA mutase (EC 5.4.99.2), encoded by HMPREF9550_RS17770 or WP_000073227.1.

Genes: HMPREF9550_RS18520, HMPREF9550_RS14180, HMPREF9550_RS0120175, WP_001295492.1, WP_000010276.1, HMPREF9550_RS00615, WP_000078239.1, HMPREF9550_RS07950, HMPREF9550_RS18075, HMPREF9550_RS00610, WP_001275903.1, HMPREF9550_RS19890, WP_000052206.1, WP_001285908.1, HMPREF9550_RS00605, HMPREF9550_RS11005, HMPREF9550_RS17770, WP_000073227.1, WP_000799969.1, HMPREF9550_RS05715, WP_001289166.1, HMPREF9550_RS15300, HMPREF9550_RS01710, HMPREF9550_RS12615, WP_000095707.1, HMPREF9550_RS04435, HMPREF9550_RS01705, WP_001295545.1, HMPREF9550_RS08495, WP_001320653.1, HMPREF9550_RS00655, WP_000086716.1, HMPREF9550_RS04440